Lysine biosynthesis in Lactiplantibacillus plantarum WCFS1
Subsystem of LPL_RA12 (Devlin-Moyer/macaw), a genome-scale metabolic model of Lactiplantibacillus plantarum WCFS1. It holds 9 reactions and 12 genes.

1. N6-Acetyl-LL-2,6-diaminoheptanedioate amidohydrolase (R02733), EC 3.5.1.47
   H2O + N6-Acetyl-LL-2,6-diaminoheptanedioate ⇌ Acetate + LL-2,6-Diaminoheptanedioate  (system)
   Genes: lp_2263

2. N-Succinyl-LL-2,6-diaminoheptanedioate amidohydrolase (R02734), EC 3.5.1.18
   H2O + N-Succinyl-LL-2,6-diaminoheptanedioate ⇌ Succinate + LL-2,6-Diaminoheptanedioate  (system)
   Genes: lp_1923 or lp_2855

3. LL-2,6-Diaminoheptanedioate 2-epimerase (R02735), EC 5.1.1.7
   LL-2,6-Diaminoheptanedioate ⇌ meso-2,6-Diaminoheptanedioate  (system)
   Genes: lp_2185

4. meso-2,6-diaminoheptanedioate carboxy-lyase (L-lysine-forming) (R00451), EC 4.1.1.20
   meso-2,6-Diaminoheptanedioate ⇌ CO2 + L-Lysine  (system)
   Genes: lp_1713

5. UDP-N-acetylmuramoyl-L-alanyl-D-glutamate:(L)-meso-2,6-diaminoheptanedioate gamma-ligase (ADP-forming); (R02788), EC 6.3.2.13
   ATP + meso-2,6-Diaminoheptanedioate + UDP-N-acetylmuramoyl-L-alanyl-D-glutamate → ADP + Orthophosphate + UDP-N-acetylmuramoyl-L-alanyl-gamma-D-glutamyl-meso-2,6-diaminopimelate  (system)
   Genes: lp_0977 or lp_2380

6. UDP-N-acetylmuramoyl-L-alanyl-D-glutamyl-meso-2,6-diaminoheptanedioate:D-alanyl-D-alanine ligase(ADP-forming) (R04617), EC 6.3.2.10
   ATP + D-Alanyl-D-alanine + UDP-N-acetylmuramoyl-L-alanyl-gamma-D-glutamyl-meso-2,6-diaminopimelate → ADP + Orthophosphate + UDP-N-acetylmuramoyl-L-alanyl-D-glutamyl-6-carboxy-L-lysyl-D-alanyl-D-alanine  (system)
   Genes: lp_0518

7. Succinyl-CoA:2,3,4,5-tetrahydropyridine-2,6-dicarboxylate N-succinyltransferase (R04365), EC 2.3.1.117
   H2O + Succinyl-CoA + 2,3,4,5-Tetrahydrodipicolinate ⇌ CoA + N-Succinyl-2-L-amino-6-oxoheptanedioate  (system)
   Genes: lp_2264

8. N-Succinyl-L-2,6-diaminoheptanedioate:2-oxoglutarate amino-transferase (R04475), EC 2.6.1.17
   2-Oxoglutarate + N-Succinyl-LL-2,6-diaminoheptanedioate ⇌ L-Glutamate + N-Succinyl-2-L-amino-6-oxoheptanedioate  (system)
   Genes: lp_0531

9. Acetyl-L,L-diaminopimelate aminotransferase (R04467), EC 2.6.1.-
   2-Oxoglutarate + N6-Acetyl-LL-2,6-diaminoheptanedioate ⇌ L-Glutamate + N-Acetyl-L-2-amino-6-oxopimelate  (system)
   Genes: lp_1280 or lp_2684